2702.93 (emmamglass/bacterialvaginosis_interactions): Riboflavin metabolism
Organism: Gardnerella vaginalis
5 reactions and 3 genes.
The model file names no subsystems; reactions are grouped by the subsystem or pathway that their identifiers have in BiGG, VMH, KEGG or MetaCyc, so a group may be only a fragment of its pathway.
The model names genes by KEGG entries, such as erm:EYR00_04730. These are probably homologs, not this organism's own genes.

1. 5-amino-6-(5-phosphoribitylamino)uracil phosphatase (rxn31834_c), EC 3.1.3.-, 3.1.3.104
   5-Amino-6--5-phosphoribitylaminouracil + H2O => 4--1-D-Ribitylamino-5-aminouracil + Phosphate  (cytosol)
   Genes: erm:EYR00_04730

2. FAD nucleotidohydrolase (rxn00121_c), EC 3.6.1.18, 3.6.1.9
   FAD + H2O => FMN + AMP + 2 H+  (cytosol)

3. ATP:riboflavin 5'-phosphotransferase (rxn32424_c), EC 2.7.1.26
   Riboflavin + ATP <=> ADP + FMN  (cytosol)
   Genes: sbr:SY1_23010 or blo:BL1619

4. ATP:FMN adenylyltransferase (rxn33129_c), EC 2.7.7.2
   ATP + FMN => FAD + PPi  (cytosol)
   Genes: sbr:SY1_23010 or blo:BL1619

5. Fmn Hydrolase (rxn38689_c), EC 3.1.3.-, 3.1.3.102, 3.1.3.2
   H2O + FMN => Phosphate + H+ + Riboflavin  (cytosol)
   Genes: erm:EYR00_04730